One subsystem of FNED7-bin-3 (celawson87/reverseEcology), a genome-scale metabolic model of an organism or community that the file does not name: 14 reactions and 23 genes.
The model file names no subsystems; reactions are grouped by the subsystem or pathway that their identifiers have in BiGG, VMH, KEGG or MetaCyc, so a group may be only a fragment of its pathway.

reaction | equation | compartment | EC | gene rule | PMID
ATP:D-ribose 5-phosphotransferase | ATP + D-Ribose <-> ADP + H+ + ribose-5-phosphate | cytosol | 2.7.1.15 | FNED7-bin-3_CDS_3225 | -
D ribose 5 phosphate aldose ketose isomerase | ribose-5-phosphate <-> D-Ribulose5-phosphate | cytosol | 5.3.1.6 | FNED7-bin-3_CDS_4795 or FNED7-bin-3_CDS_4133 or FNED7-bin-3_CDS_3257 or FNED7-bin-3_CDS_5056 | -
D-Ribulose-5-phosphate 3-epimerase | D-Ribulose5-phosphate <-> D-Xylulose5-phosphate | cytosol | 5.1.3.1 | FNED7-bin-3_CDS_4651 or FNED7-bin-3_CDS_3983 | -
Sedoheptulose 7 phosphate D glyceraldehyde 3 phosphate glycolaldehyde transferase | Glyceraldehyde3-phosphate + Sedoheptulose7-phosphate <-> ribose-5-phosphate + D-Xylulose5-phosphate | cytosol | 2.2.1.1 | (FNED7-bin-3_CDS_4769 or FNED7-bin-3_CDS_2835) or FNED7-bin-3_CDS_3713 or FNED7-bin-3_CDS_3714 | -
ATP D ribose 5 phosphate diphosphotransferase | ATP + ribose-5-phosphate <-> AMP + H+ + PRPP | cytosol | 2.7.6.1 | FNED7-bin-3_CDS_3799 | -
2 deoxy D ribose 5 phosphate acetaldehyde lyase D glyceraldehyde 3 phosphate forming | deoxyribose-5-phosphate <-> Acetaldehyde + Glyceraldehyde3-phosphate | cytosol | 4.1.2.4 | FNED7-bin-3_CDS_4879 | -
sedoheptulose 7 phosphate D glyceraldehyde 3 phosphate glyceronetransferase | Glyceraldehyde3-phosphate + Sedoheptulose7-phosphate <-> D-fructose-6-phosphate + D-Erythrose4-phosphate | cytosol | 2.2.1.2 | FNED7-bin-3_CDS_2834 or FNED7-bin-3_CDS_4470 | -
Deoxyribokinase | ADP + H+ + deoxyribose-5-phosphate <-> ATP + Thyminose | cytosol | 2.7.1.15 | FNED7-bin-3_CDS_3225 | -
beta-D-Glucose-6-phosphate:NADP+ 1-oxoreductase | NADP + beta-D-Glucose 6-phosphate <-> NADPH + H+ + 6-phospho-D-glucono-1-5-lactone | cytosol | 1.1.1.49 | FNED7-bin-3_CDS_2832 | -
6-Phospho-D-glucono-1,5-lactone lactonohydrolase | H2O + 6-phospho-D-glucono-1-5-lactone -> H+ + 6-Phospho-D-gluconate | cytosol | 3.1.1.31 | FNED7-bin-3_CDS_2830 | -
6-Phospho-D-gluconate:NADP+ 2-oxidoreductase (decarboxylating) | NADP + 6-Phospho-D-gluconate -> NADPH + CO2 + D-Ribulose5-phosphate | cytosol | 1.1.1.351, 1.1.1.44 | FNED7-bin-3_CDS_3757 | -
ATP:D-Gluconate 6-phosphotransferase | ATP + GLCN <-> ADP + H+ + 6-Phospho-D-gluconate | cytosol | 2.7.1.12 | (FNED7-bin-3_CDS_3871 or FNED7-bin-3_CDS_3756) or (FNED7-bin-3_CDS_3871 or FNED7-bin-3_CDS_3756) | -
D-Glucono-1,5-lactone lactonohydrolase | H2O + Gluconolactone -> H+ + GLCN | cytosol | 3.1.1.17 | FNED7-bin-3_CDS_2681 | -
D-Gluconate:(acceptor) 2-oxidoreductase | FAD + H+ + GLCN <-> 2-Dehydro-D-gluconate + FADH2 | cytosol | 1.1.99.3 | FNED7-bin-3_CDS_3792 or FNED7-bin-3_CDS_3770 | -

Genes: FNED7-bin-3_CDS_4795, FNED7-bin-3_CDS_4133, FNED7-bin-3_CDS_3257, FNED7-bin-3_CDS_5056, FNED7-bin-3_CDS_3225, FNED7-bin-3_CDS_4651, FNED7-bin-3_CDS_3983, FNED7-bin-3_CDS_2830, FNED7-bin-3_CDS_2834, FNED7-bin-3_CDS_4470, FNED7-bin-3_CDS_4879, FNED7-bin-3_CDS_3799, FNED7-bin-3_CDS_3757, FNED7-bin-3_CDS_3792, FNED7-bin-3_CDS_3770, FNED7-bin-3_CDS_4769, FNED7-bin-3_CDS_2835, FNED7-bin-3_CDS_3713, FNED7-bin-3_CDS_3714, FNED7-bin-3_CDS_3871, FNED7-bin-3_CDS_3756, FNED7-bin-3_CDS_2832, FNED7-bin-3_CDS_2681

Subsystem: Pentose phosphate pathway